One subsystem of Mus musculus (SchroederLabWSU/ecMMU1868-TPS), a genome-scale metabolic model of Mus musculus: 81 reactions and 40 genes.

1. Acetoacetyl-CoA:acetate CoA-transferase, EC 6.2.1.16
   Acetoacetate + ATP + CoA → Acetoacetyl Coenzyme A + AMP + Diphosphate  (cytoplasm)
   Genes: Aacs

2. Acetate-CoA ligase (ADP-forming), EC 6.2.1.13
   ATP + CoA + Propionate → ADP + Orthophosphate + Propanoyl Coenzyme A  (cytoplasm)
   Genes: Acss2

3. 2-methylcitrate synthase, EC 2.3.3.5
   H2O + Oxaloacetate + Propanoyl Coenzyme A → 2-Methylcitrate + CoA + H+  (cytoplasm)

4. Acetate-CoA ligase (AMP-forming), EC 6.2.1.17
   ATP + CoA + Propionate → AMP + Propanoyl Coenzyme A + Diphosphate  (mitochondrion)
   Genes: Acss1

5. Formation of 2-Methyl-3-Oxo-Valeryl Coa
   2 Propanoyl Coenzyme A → 2-Methyl-3-Oxo-Valeryl Coenzyme A + CoA  (mitochondrion)
   Genes: Acat1

6. Formation of 2-Methyl-3-Oxo-Valerate
   2-Methyl-3-Oxo-Valeryl Coenzyme A + H2O → 2-Methyl-3-Oxo-Valerate + CoA + H+  (mitochondrion)

7. Formation of 2-Methyl-3-Oxo-Valeryl Coa (reversible)
   2-Methyl-3-Oxo-Valeryl Coenzyme A + CoA → 2 Propanoyl Coenzyme A  (mitochondrion)
   Genes: Acat1

8. 2 Oxobutanoate dehydrogenase (reversible)
   CO2 + NADH + Propanoyl Coenzyme A → 2-Oxobutanoate + CoA + NAD+  (mitochondrion)
   Genes: Bckdha and Bckdhb and Dld and Dbt

9. 2 Oxobutanoate dehydrogenase
   2-Oxobutanoate + CoA + NAD+ → CO2 + NADH + Propanoyl Coenzyme A  (mitochondrion)
   Genes: Bckdha and Bckdhb and Dld and Dbt

10. Acetate-CoA ligase (AMP-forming), EC 6.2.1.17
   ATP + CoA + Propionate → AMP + Propanoyl Coenzyme A + Diphosphate  (mitochondrion)
   Genes: Acss3

11. Acetyl-CoA synthase (propionate), EC 6.2.1.17
   ATP + CoA + Propionate → AMP + Propanoyl Coenzyme A + Diphosphate  (cytoplasm)
   Genes: Acss2

12. Acetyl-CoA synthase (propionate), EC 6.2.1.17
   ATP + CoA + Propionate → AMP + Propanoyl Coenzyme A + Diphosphate  (cytoplasm)
   Genes: Aacs

13. Acetoacetate decarboxylation (irreversible), mitochondrial, EC 4.1.1.4
   Acetoacetate + H+ → Acetone + CO2  (mitochondrion)

14. 3-hydroxypropanoate:NAD+ oxidoreductase beta-Alanine metabolism / Propanoate metabolism EC:1.1.1.59
   3-Hydroxypropionate + NAD+ → H+ + 3-Oxopropanoate + NADH  (mitochondrion)

15. Methylmalonate-semialdehyde dehydrogenase (acylating), EC 1.2.1.18, 1.2.1.27
   CoA + 3-Oxopropanoate + NAD+ → Acetyl Coenzyme A + CO2 + NADH  (mitochondrion)
   Genes: Aldh6a1

16. 2 HydroxybutyrateNAD oxidoreductase, EC 1.1.1.27
   2-Hydroxybutyrate + NAD+ → 2-Oxobutanoate + H+ + NADH  (cytoplasm)
   Genes: Ldhal6b

17. 2 HydroxybutyrateNAD oxidoreductase (reversible), EC 1.1.1.27
   2-Oxobutanoate + H+ + NADH → 2-Hydroxybutyrate + NAD+  (cytoplasm)
   Genes: Ldhal6b

18. 2 HydroxybutyrateNAD oxidoreductase, EC 1.1.1.27
   2-Hydroxybutyrate + NAD+ → 2-Oxobutanoate + H+ + NADH  (cytoplasm)
   Genes: Ldhc

19. 2 HydroxybutyrateNAD oxidoreductase (reversible), EC 1.1.1.27
   2-Oxobutanoate + H+ + NADH → 2-Hydroxybutyrate + NAD+  (cytoplasm)
   Genes: Ldhc

20. 2 HydroxybutyrateNAD oxidoreductase, EC 1.1.1.27
   2-Hydroxybutyrate + NAD+ → 2-Oxobutanoate + H+ + NADH  (cytoplasm)
   Genes: Uevld

21. 2 HydroxybutyrateNAD oxidoreductase (reversible), EC 1.1.1.27
   2-Oxobutanoate + H+ + NADH → 2-Hydroxybutyrate + NAD+  (cytoplasm)
   Genes: Uevld

22. 2 HydroxybutyrateNAD oxidoreductase, EC 1.1.1.27
   2-Hydroxybutyrate + NAD+ → 2-Oxobutanoate + H+ + NADH  (cytoplasm)
   Genes: Ldhb and Ldha

23. 2 HydroxybutyrateNAD oxidoreductase (reversible), EC 1.1.1.27
   2-Oxobutanoate + H+ + NADH → 2-Hydroxybutyrate + NAD+  (cytoplasm)
   Genes: Ldhb and Ldha

24. 2 HydroxybutyrateNAD oxidoreductase, EC 1.1.1.27
   2-Hydroxybutyrate + NAD+ → 2-Oxobutanoate + H+ + NADH  (cytoplasm)
   Genes: Ldha

25. 2 HydroxybutyrateNAD oxidoreductase (reversible), EC 1.1.1.27
   2-Oxobutanoate + H+ + NADH → 2-Hydroxybutyrate + NAD+  (cytoplasm)
   Genes: Ldha

26. 2 HydroxybutyrateNAD oxidoreductase, EC 1.1.1.27
   2-Hydroxybutyrate + NAD+ → 2-Oxobutanoate + H+ + NADH  (cytoplasm)
   Genes: Ldhb

27. 2 HydroxybutyrateNAD oxidoreductase (reversible), EC 1.1.1.27
   2-Oxobutanoate + H+ + NADH → 2-Hydroxybutyrate + NAD+  (cytoplasm)
   Genes: Ldhb

28. Formation of 2-Methyl-3-Hydroxy-Valerate
   2-Methyl-3-Oxo-Valerate + H+ + NADH → 2-Methyl-3-Hydroxy-Valerate + NAD+  (cytoplasm)

29. Formation of 2-Methyl-3-Hydroxy-Valerate (reversible)
   2-Methyl-3-Hydroxy-Valerate + NAD+ → 2-Methyl-3-Oxo-Valerate + H+ + NADH  (cytoplasm)

30. 3-Oxopropionyl Coenzyme A:NAD+ Oxidoreductase
   2 H+ + Malonyl Coenzyme A + NADPH → 3-Oxopropionyl Coenzyme A + H2O + NADP+  (mitochondrion)

31. 3-Oxopropionyl Coenzyme A:NAD+ Oxidoreductase (reversible)
   3-Oxopropionyl Coenzyme A + H2O + NADP+ → 2 H+ + Malonyl Coenzyme A + NADPH  (mitochondrion)

32. HMR 9804 (reversible)
   3-Oxopropionyl Coenzyme A + H+ + NADPH → 3-Hydroxypropanoyl Coenzyme A + NADP+  (mitochondrion)
   Genes: Hsd17b14

33. HMR 9804
   3-Hydroxypropanoyl Coenzyme A + NADP+ → 3-Oxopropionyl Coenzyme A + H+ + NADPH  (mitochondrion)
   Genes: Hsd17b14

34. HMR 9804 (reversible)
   3-Oxopropionyl Coenzyme A + H+ + NADPH → 3-Hydroxypropanoyl Coenzyme A + NADP+  (mitochondrion)
   Genes: Ctbp1

35. HMR 9804
   3-Hydroxypropanoyl Coenzyme A + NADP+ → 3-Oxopropionyl Coenzyme A + H+ + NADPH  (mitochondrion)
   Genes: Ctbp1

36. HMR 9804 (reversible)
   3-Oxopropionyl Coenzyme A + H+ + NADPH → 3-Hydroxypropanoyl Coenzyme A + NADP+  (mitochondrion)
   Genes: Rdh13

37. HMR 9804
   3-Hydroxypropanoyl Coenzyme A + NADP+ → 3-Oxopropionyl Coenzyme A + H+ + NADPH  (mitochondrion)
   Genes: Rdh13

38. HMR 9804 (reversible)
   3-Oxopropionyl Coenzyme A + H+ + NADPH → 3-Hydroxypropanoyl Coenzyme A + NADP+  (mitochondrion)
   Genes: Bdh2

39. HMR 9804
   3-Hydroxypropanoyl Coenzyme A + NADP+ → 3-Oxopropionyl Coenzyme A + H+ + NADPH  (mitochondrion)
   Genes: Bdh2

40. HMR 9804 (reversible)
   3-Oxopropionyl Coenzyme A + H+ + NADPH → 3-Hydroxypropanoyl Coenzyme A + NADP+  (mitochondrion)
   Genes: Sdr9c7

41. HMR 9804
   3-Hydroxypropanoyl Coenzyme A + NADP+ → 3-Oxopropionyl Coenzyme A + H+ + NADPH  (mitochondrion)
   Genes: Sdr9c7

42. HMR 9804 (reversible)
   3-Oxopropionyl Coenzyme A + H+ + NADPH → 3-Hydroxypropanoyl Coenzyme A + NADP+  (mitochondrion)
   Genes: Sdr16c5

43. HMR 9804
   3-Hydroxypropanoyl Coenzyme A + NADP+ → 3-Oxopropionyl Coenzyme A + H+ + NADPH  (mitochondrion)
   Genes: Sdr16c5

44. HMR 9804 (reversible)
   3-Oxopropionyl Coenzyme A + H+ + NADPH → 3-Hydroxypropanoyl Coenzyme A + NADP+  (mitochondrion)
   Genes: Hsd11b2

45. HMR 9804
   3-Hydroxypropanoyl Coenzyme A + NADP+ → 3-Oxopropionyl Coenzyme A + H+ + NADPH  (mitochondrion)
   Genes: Hsd11b2

46. HMR 9804 (reversible)
   3-Oxopropionyl Coenzyme A + H+ + NADPH → 3-Hydroxypropanoyl Coenzyme A + NADP+  (mitochondrion)
   Genes: Sdr42e2

47. HMR 9804
   3-Hydroxypropanoyl Coenzyme A + NADP+ → 3-Oxopropionyl Coenzyme A + H+ + NADPH  (mitochondrion)
   Genes: Sdr42e2

48. HMR 9804 (reversible)
   3-Oxopropionyl Coenzyme A + H+ + NADPH → 3-Hydroxypropanoyl Coenzyme A + NADP+  (mitochondrion)
   Genes: Sdr42e1

49. HMR 9804
   3-Hydroxypropanoyl Coenzyme A + NADP+ → 3-Oxopropionyl Coenzyme A + H+ + NADPH  (mitochondrion)
   Genes: Sdr42e1

50. HMR 9804 (reversible)
   3-Oxopropionyl Coenzyme A + H+ + NADPH → 3-Hydroxypropanoyl Coenzyme A + NADP+  (mitochondrion)
   Genes: Wwox

51. HMR 9804
   3-Hydroxypropanoyl Coenzyme A + NADP+ → 3-Oxopropionyl Coenzyme A + H+ + NADPH  (mitochondrion)
   Genes: Wwox

52. HMR 9804 (reversible)
   3-Oxopropionyl Coenzyme A + H+ + NADPH → 3-Hydroxypropanoyl Coenzyme A + NADP+  (mitochondrion)
   Genes: Akr1c21

53. HMR 9804
   3-Hydroxypropanoyl Coenzyme A + NADP+ → 3-Oxopropionyl Coenzyme A + H+ + NADPH  (mitochondrion)
   Genes: Akr1c21

54. HMR 9804 (reversible)
   3-Oxopropionyl Coenzyme A + H+ + NADPH → 3-Hydroxypropanoyl Coenzyme A + NADP+  (mitochondrion)
   Genes: Hsd3b7

55. HMR 9804
   3-Hydroxypropanoyl Coenzyme A + NADP+ → 3-Oxopropionyl Coenzyme A + H+ + NADPH  (mitochondrion)
   Genes: Hsd3b7

56. HMR 9804 (reversible)
   3-Oxopropionyl Coenzyme A + H+ + NADPH → 3-Hydroxypropanoyl Coenzyme A + NADP+  (mitochondrion)
   Genes: Adh5

57. HMR 9804
   3-Hydroxypropanoyl Coenzyme A + NADP+ → 3-Oxopropionyl Coenzyme A + H+ + NADPH  (mitochondrion)
   Genes: Adh5

58. HMR 9804 (reversible)
   3-Oxopropionyl Coenzyme A + H+ + NADPH → 3-Hydroxypropanoyl Coenzyme A + NADP+  (mitochondrion)
   Genes: Akr1b8

59. HMR 9804
   3-Hydroxypropanoyl Coenzyme A + NADP+ → 3-Oxopropionyl Coenzyme A + H+ + NADPH  (mitochondrion)
   Genes: Akr1b8

60. HMR 9804 (reversible)
   3-Oxopropionyl Coenzyme A + H+ + NADPH → 3-Hydroxypropanoyl Coenzyme A + NADP+  (mitochondrion)
   Genes: Hsd17b11

61. HMR 9804
   3-Hydroxypropanoyl Coenzyme A + NADP+ → 3-Oxopropionyl Coenzyme A + H+ + NADPH  (mitochondrion)
   Genes: Hsd17b11

62. HMR 9804 (reversible)
   3-Oxopropionyl Coenzyme A + H+ + NADPH → 3-Hydroxypropanoyl Coenzyme A + NADP+  (mitochondrion)
   Genes: Akr1c6

63. HMR 9804
   3-Hydroxypropanoyl Coenzyme A + NADP+ → 3-Oxopropionyl Coenzyme A + H+ + NADPH  (mitochondrion)
   Genes: Akr1c6

64. HMR 9804 (reversible)
   3-Oxopropionyl Coenzyme A + H+ + NADPH → 3-Hydroxypropanoyl Coenzyme A + NADP+  (mitochondrion)
   Genes: Akr1b10

65. HMR 9804
   3-Hydroxypropanoyl Coenzyme A + NADP+ → 3-Oxopropionyl Coenzyme A + H+ + NADPH  (mitochondrion)
   Genes: Akr1b10

66. HMR 9804 (reversible)
   3-Oxopropionyl Coenzyme A + H+ + NADPH → 3-Hydroxypropanoyl Coenzyme A + NADP+  (mitochondrion)
   Genes: Rdh14

67. HMR 9804
   3-Hydroxypropanoyl Coenzyme A + NADP+ → 3-Oxopropionyl Coenzyme A + H+ + NADPH  (mitochondrion)
   Genes: Rdh14

68. HMR 9804 (reversible)
   3-Oxopropionyl Coenzyme A + H+ + NADPH → 3-Hydroxypropanoyl Coenzyme A + NADP+  (mitochondrion)
   Genes: Dhrs2

69. HMR 9804
   3-Hydroxypropanoyl Coenzyme A + NADP+ → 3-Oxopropionyl Coenzyme A + H+ + NADPH  (mitochondrion)
   Genes: Dhrs2

70. HMR 9804 (reversible)
   3-Oxopropionyl Coenzyme A + H+ + NADPH → 3-Hydroxypropanoyl Coenzyme A + NADP+  (mitochondrion)
   Genes: Htatip2

71. HMR 9804
   3-Hydroxypropanoyl Coenzyme A + NADP+ → 3-Oxopropionyl Coenzyme A + H+ + NADPH  (mitochondrion)
   Genes: Htatip2

72. HMR 9804 (reversible)
   3-Oxopropionyl Coenzyme A + H+ + NADPH → 3-Hydroxypropanoyl Coenzyme A + NADP+  (mitochondrion)
   Genes: Hsd17b8

73. HMR 9804
   3-Hydroxypropanoyl Coenzyme A + NADP+ → 3-Oxopropionyl Coenzyme A + H+ + NADPH  (mitochondrion)
   Genes: Hsd17b8

74. HMR 9804 (reversible)
   3-Oxopropionyl Coenzyme A + H+ + NADPH → 3-Hydroxypropanoyl Coenzyme A + NADP+  (mitochondrion)
   Genes: Rdh10

75. HMR 9804
   3-Hydroxypropanoyl Coenzyme A + NADP+ → 3-Oxopropionyl Coenzyme A + H+ + NADPH  (mitochondrion)
   Genes: Rdh10

76. HMR 9804 (reversible)
   3-Oxopropionyl Coenzyme A + H+ + NADPH → 3-Hydroxypropanoyl Coenzyme A + NADP+  (mitochondrion)
   Genes: Mdh1b

77. HMR 9804
   3-Hydroxypropanoyl Coenzyme A + NADP+ → 3-Oxopropionyl Coenzyme A + H+ + NADPH  (mitochondrion)
   Genes: Mdh1b

78. HMR 9804 (reversible)
   3-Oxopropionyl Coenzyme A + H+ + NADPH → 3-Hydroxypropanoyl Coenzyme A + NADP+  (mitochondrion)
   Genes: Rdh12

79. HMR 9804
   3-Hydroxypropanoyl Coenzyme A + NADP+ → 3-Oxopropionyl Coenzyme A + H+ + NADPH  (mitochondrion)
   Genes: Rdh12

80. HMR 9804 (reversible)
   3-Oxopropionyl Coenzyme A + H+ + NADPH → 3-Hydroxypropanoyl Coenzyme A + NADP+  (mitochondrion)
   Genes: Cbr4

81. HMR 9804
   3-Hydroxypropanoyl Coenzyme A + NADP+ → 3-Oxopropionyl Coenzyme A + H+ + NADPH  (mitochondrion)
   Genes: Cbr4

Subsystem: Propanoate metabolism